One subsystem of SRR9205634.asm1 (Gibbons-Lab/2021_microbiome_course_data), a genome-scale metabolic model of an organism or community that the file does not name: 7 reactions and 9 genes.
The model file names no subsystems; reactions are grouped by the subsystem or pathway that their identifiers have in BiGG, VMH, KEGG or MetaCyc, so a group may be only a fragment of its pathway.

reaction | equation | compartment | EC | gene rule | PMID
CHOLD3 | Choline + NADP+ => Betaine aldehyde + H+ + NADPH | cytosol | - | k141_15_87 or k141_46_74 | -
Betaine-aldehyde dehydrogenase | Betaine aldehyde + H2O + NAD+ => Glycine betaine + 2 H+ + NADH | cytosol | 1.2.1.8 | - | -
Glycine-cleavage complex | Glycine + H+ + Lipoylprotein S2X => S Aminomethyldihydrolipoylprotein CH6NS2X + CO2 | cytosol | 1.4.4.2 | k141_32_342 or (k141_15_208 and k141_32_342) or (k141_32_342 and k141_32_403) or (k141_32_342 and k141_32_403 and k141_45_171) | -
2-Oxobutanoate dehydrogenase, cytosolic | 2-Oxobutanoate + CoA + NAD+ => CO2 + NADH + Propanoyl-CoA | cytosol | - | k141_33_129 or k141_45_171 | -
SERDA | L-Serine => 2-aminoprop-2-enoate + H2O + H+ | cytosol | - | k141_15_159 | -
APDH | 2-aminoprop-2-enoate + H2O + H+ => Ammonium + Pyruvate | cytosol | - | - | -
Serine racemase | L-Serine <=> D-Serine | cytosol | 5.1.1.10, 5.1.1.18 | k141_54_40 | -

Subsystem: Glycine, serine and threonine metabolism